mergedModel (LewisLabUCSD/celegans_reconciliation): Folate biosynthesis
Organism: Caenorhabditis elegans
12 reactions and 8 genes.

reaction | equation | compartment | EC | gene rule | PMID
DMN0046: polyglutamylated thf demand (cytosol) | heptaglutamyl folate (THF) => | cytosol | - | NA | -
RC00424: GTP cyclohydrolase I | H2O + GTP => 2-Amino-4-hydroxy-6-(erythro-1,2,3-trihydroxypropyl)dihydropteridine triphosphate + Formate + H+ | cytosol | - | cat-4 [WBGene00000298] | -
RC04286: 2-amino-4-hydroxy-6-(erythro-1,2,3-trihydroxypropyl) dihydropteridine triphosphate lyase | 2-Amino-4-hydroxy-6-(erythro-1,2,3-trihydroxypropyl)dihydropteridine triphosphate => 6-Pyruvoyl-5,6,7,8-tetrahydropterin + Inorganic triphosphate | cytosol | - | ptps-1 [WBGene00015010] | -
RCC0157: sepiapterin reductase | 6-Pyruvoyl-5,6,7,8-tetrahydropterin + 2 H+ + 2 NADPH => Tetrahydrobiopterin + 2 NADP+ | cytosol | - | unknown gene | -
RC04620: 2-Amino-4-hydroxy-6-(erythro-1,2,3-trihydroxypropyl) dihydropteridine triphosphate phosphohydrolase (alkaline optimum) | 2-Amino-4-hydroxy-6-(erythro-1,2,3-trihydroxypropyl)dihydropteridine triphosphate + 3 H2O => Dihydroneopterin + 3 Phosphate + 2 H+ | cytosol | - | Y105C5B.3 [WBGene00013646] | -
DMN0077: Dihydroneopterin demand | Dihydroneopterin => | cytosol | - | NA | -
RC01793: 5,6,7,8-tetrahydrobiopterin:NAD+ oxidoreductase | H+ + 6,7-Dihydrobiopterin + NADH => Tetrahydrobiopterin + NAD+ | cytosol | - | qdpr-1 [WBGene00011398] | -
RC01794: 5,6,7,8-tetrahydrobiopterin:NADP+ oxidoreductase | H+ + 6,7-Dihydrobiopterin + NADPH => Tetrahydrobiopterin + NADP+ | cytosol | - | qdpr-1 [WBGene00011398] | -
RC09394: cyclic pyranopterin phosphate synthase | GTP => cyclic pyranopterin monophosphate + Diphosphate | cytosol | - | moc-5 [WBGene00009885] or F49H6.5 [WBGene00009908] | -
RMC0023: Tetrahydrofolyl-[Glu](n):L-glutamate gamma-ligase (ADP-forming) (producing 5thf) | 4 L-glutamate + 4 ATP + 5,6,7,8-Tetrahydrofolate => 4 Phosphate + 4 H+ + 4 ADP + pentaglutamyl folate (THF) | mitochondrion | - | F25B5.6 [WBGene00017777] | -
RMC0024: Tetrahydrofolyl-[Glu](n):L-glutamate gamma-ligase (ADP-forming) (producing 7thf) | 2 L-glutamate + 2 ATP + pentaglutamyl folate (THF) => 2 Phosphate + 2 H+ + 2 ADP + heptaglutamyl folate (THF) | mitochondrion | - | F25B5.6 [WBGene00017777] | -
DMN0047: polyglutamylated thf demand (mitochondrial) | heptaglutamyl folate (THF) => | mitochondrion | - | NA | -

Genes: NA, cat-4, qdpr-1, ptps-1, Y105C5B.3, moc-5, F49H6.5, F25B5.6